One subsystem of AGORA2 Escherichia coli 99 1775, a genome-scale metabolic model of Escherichia coli 99 1775, version 2.01: 8 reactions and 18 genes.

- 4-Aminobutanal + H2O + NAD+ => 4-Aminobutanoate + 2 H+ + NADH in the cytosol. Aminobutyraldehyde Dehydrogenase (EC 1.2.1.-, 1.2.1.19, 1.2.1.3), encoded by (WP_000115947.1 or WP_000048659.1 or WP_001075665.1 or WP_001301920.1 or WP_000153502.1) or BB93_RS15435 or (WP_000799956.1 or BB93_RS06150) or BB93_RS15550.
- 4-Aminobutanal + H2O + NADP+ <=> 4-Aminobutanoate + 2 H+ + NADPH in the cytosol. 4-Aminobutyraldehyde:nad[c]+ oxidoreductase (EC 1.2.1.3), encoded by WP_001301920.1 or WP_000153502.1 or WP_000115947.1 or WP_000048659.1 or WP_001075665.1.
- L-aspartate + H+ => beta-alanine + CO2 in the cytosol. Aspartate 1-Decarboxylase (EC 4.1.1.11, 4.1.1.15), encoded by 1005438.3.120.peg.
- Anserine + H2O <=> 3-Methylhistidine + beta-alanine in the cytosol. beta-Alanyl-N(pai)-methyl-L-histidine hydrolase, encoded by WP_000444585.1.
- beta-Alanopine + H2O + NAD+ <=> beta-alanine + H+ + NADH + Pyruvate in the cytosol. N-(D-1-carboxyethyl)-beta-alanine:NAD+ oxidoreductase(beta-alanine-forming), encoded by BB93_RS23405 or WP_000624372.1.
- H2O + N-Acetyl-beta-alanine <=> Acetate + beta-alanine in the cytosol. N-Acetyl-beta-alanine amidohydrolase, encoded by WP_000271153.1 or WP_001301829.1 or BB93_RS20220.
- beta-Alanyl-CoA <=> H+ + Ammonium + acryloyl-CoA(4-) in the cytosol. beta-Alanyl-CoA cmmonia-lyase, encoded by BB93_RS03285 or WP_001230096.1.
- beta-Aminopropion aldehyde + H2O + NAD+ => beta-alanine + 2 H+ + NADH in the cytosol. Beta-Aminopropion Aldehyde:NAD+ Oxidoreductase, encoded by (WP_001301920.1 or WP_000153502.1 or WP_000115947.1 or WP_000048659.1 or WP_001075665.1) or BB93_RS15550.

Subsystem: Beta-alanine metabolism